Reactions with no subsystem in Lactobacillus delbrueckii subsp. bulgaricus ND02 (part 2 of 2)
Subsystem of Lactobacillus delbrueckii subsp. bulgaricus ND02 (Tjmoutinho/Lactobacillus), a genome-scale metabolic model of Lactobacillus delbrueckii subsp. bulgaricus ND02. It holds 268 reactions and 188 genes.

133. 8-methyl-3-hydroxy-decanoyl-ACP hydro-lyase (rxn05369_c), EC 4.2.1.0
   8-methyl-3-hydroxy-decanoyl-ACP => H2O + 8-methyl-trans-dec-2-enoyl-ACP  (cytosol)

134. 8-methyl-trans-dec-2-enoyl-ACP:NAD+ oxidoreductase (A-specific) (rxn05435_c), EC 1.3.1.0
   NADH + H+ + 8-methyl-trans-dec-2-enoyl-ACP => NAD + 8-methyl-decanoyl-ACP  (cytosol)
   Genes: 767455_._3_._peg_._833

135. 8-methyl-decanoyl-ACP:malonyl-[acyl-carrier-protein] C-acyltransferase (decarboxylating) (rxn05371_c), EC 2.3.1.0
   Malonyl-acyl-carrierprotein- + 8-methyl-decanoyl-ACP => CO2 + ACP + 10-methyl-3-oxo-dodecanoyl-ACP  (cytosol)
   Genes: 767455_._3_._peg_._823 and 767455_._3_._peg_._827

136. 10-methyl-3-oxo-dodecanoyl-ACP:NADP+ oxidoreductase (rxn05372_c), EC 1.1.1.0
   NADPH + H+ + 10-methyl-3-oxo-dodecanoyl-ACP => NADP + 10-methyl-3-hydroxy-dodecanoyl-ACP  (cytosol)

137. 10-methyl-3-hydroxy-dodecanoyl-ACP hydro-lyase (rxn05373_c), EC 4.2.1.0
   10-methyl-3-hydroxy-dodecanoyl-ACP => H2O + 10-methyl-trans-dodec-2-enoyl-ACP  (cytosol)

138. 10-methyl-trans-dodec-2-enoyl-ACP:NAD+ oxidoreductase (A-specific) (rxn05436_c), EC 1.3.1.0
   NADH + H+ + 10-methyl-trans-dodec-2-enoyl-ACP => NAD + 10-methyl-dodecanoyl-ACP  (cytosol)
   Genes: 767455_._3_._peg_._833

139. 10-methyl-dodecanoyl-ACP:malonyl-[acyl-carrier-protein] C-acyltransferase (decarboxylating) (rxn05375_c), EC 2.3.1.0
   Malonyl-acyl-carrierprotein- + 10-methyl-dodecanoyl-ACP => CO2 + ACP + 12-methyl-3-oxo-tetra-decanoyl-ACP  (cytosol)
   Genes: 767455_._3_._peg_._823 and 767455_._3_._peg_._827

140. 12-methyl-3-oxo-tetra-decanoyl-ACP:NADP+ oxidoreductase (rxn05376_c), EC 1.1.1.0
   NADPH + H+ + 12-methyl-3-oxo-tetra-decanoyl-ACP => NADP + 12-methyl-3-hydroxy-tetra-decanoyl-ACP  (cytosol)

141. 12-methyl-3-hydroxy-tetra-decanoyl-ACP hydro-lyase (rxn05377_c), EC 4.2.1.0
   12-methyl-3-hydroxy-tetra-decanoyl-ACP => H2O + 12-methyl-trans-tetra-dec-2-enoyl-ACP  (cytosol)

142. 12-methyl-trans-tetra-dec-2-enoyl-ACP:NAD+ oxidoreductase (A-specific) (rxn05437_c), EC 1.3.1.0
   NADH + H+ + 12-methyl-trans-tetra-dec-2-enoyl-ACP => NAD + 12-methyl-tetra-decanoyl-ACP  (cytosol)
   Genes: 767455_._3_._peg_._833

143. 12-methyl-tetra-decanoyl-ACP:malonyl-[acyl-carrier-protein] C-acyltransferase (decarboxylating) (rxn05379_c), EC 2.3.1.0
   Malonyl-acyl-carrierprotein- + 12-methyl-tetra-decanoyl-ACP => CO2 + ACP + 14-methyl-3-oxo-hexa-decanoyl-ACP  (cytosol)
   Genes: 767455_._3_._peg_._823 and 767455_._3_._peg_._827

144. 14-methyl-3-oxo-hexa-decanoyl-ACP:NADP+ oxidoreductase (rxn05380_c), EC 1.1.1.0
   NADPH + H+ + 14-methyl-3-oxo-hexa-decanoyl-ACP => NADP + 14-methyl-3-hydroxy-hexa-decanoyl-ACP  (cytosol)

145. 14-methyl-3-hydroxy-hexa-decanoyl-ACP hydro-lyase (rxn05381_c), EC 4.2.1.0
   14-methyl-3-hydroxy-hexa-decanoyl-ACP => H2O + 14-methyl-trans-hexa-dec-2-enoyl-ACP  (cytosol)

146. 14-methyl-trans-hexa-dec-2-enoyl-ACP:NAD+ oxidoreductase (A-specific) (rxn05438_c), EC 1.3.1.0
   NADH + H+ + 14-methyl-trans-hexa-dec-2-enoyl-ACP => NAD + 14-methyl-hexa-decanoyl-ACP  (cytosol)
   Genes: 767455_._3_._peg_._833

147. DNA replication (rxn13783_c)
   => DNA replication  (cytosol)
   Genes: (767455_._3_._peg_._1572 or 767455_._3_._peg_._777) and (767455_._3_._peg_._2012 or 767455_._3_._peg_._761) and 767455_._3_._peg_._1 and 767455_._3_._peg_._1172 and 767455_._3_._peg_._1327 and 767455_._3_._peg_._1352 and 767455_._3_._peg_._1452 and 767455_._3_._peg_._1555 and 767455_._3_._peg_._1561 and 767455_._3_._peg_._2 and 767455_._3_._peg_._405 and 767455_._3_._peg_._5 and 767455_._3_._peg_._6 and 767455_._3_._peg_._707 and 767455_._3_._peg_._769 and 767455_._3_._peg_._770 and 767455_._3_._peg_._8 and 767455_._3_._peg_._892 and 767455_._3_._peg_._893

148. ATP:guanidinoethyyl-methyl-phosphate phosphotransferase (rxn03046_c), EC 2.7.3.7
   ATP + Guanidinoethyl methyl phosphate <=> ADP + H+ + N'-Phosphoguanidinoethyl methyl phosphate  (cytosol)
   Genes: 767455_._3_._peg_._465

149. ATP:D-ribose-5-phosphate 1-phosphotransferase (rxn00771_c), EC 2.7.1.18
   ATP + H+ + ribose-5-phosphate <=> ADP + Ribose 1,5-bisphosphate  (cytosol)
   Genes: 767455_._3_._peg_._632

150. isohexadecanoyl-phosphatidate cytidylyltransferase (rxn10225_c), EC 2.7.7.41
   CTP + 1,2-diisohexadecanoyl-sn-glycerol 3-phosphate <=> PPi + H+ + CDP-1,2-diisohexadecanoylglycerol  (cytosol)
   Genes: 767455_._3_._peg_._1293

151. rxn03463 (rxn03463_c), EC 2.4.99.8
   CMP-N-acetylneuraminate + GT1a <=> CMP + H+ + GQ1  (cytosol)
   Genes: 767455_._3_._peg_._1359

152. Lactose galactohydrolase (rxn00816_c), EC 3.2.1.108, 3.2.1.23
   H2O + LACT <=> D-Glucose + Galactose  (cytosol)
   Genes: 767455_._3_._peg_._1086 or 767455_._3_._peg_._1086

153. Maltodextrin glucosidase (maltopentaose) (rxn08934_c)
   H2O + Maltopentaose <=> D-Glucose + Maltotetraose  (cytosol)
   Genes: 767455_._3_._peg_._164

154. Maltodextrin glucosidase (maltohexaose) (rxn08935_c)
   H2O + Maltohexaose <=> D-Glucose + Maltopentaose  (cytosol)
   Genes: 767455_._3_._peg_._164

155. Maltodextrin glucosidase (maltotetraose) (rxn08933_c)
   H2O + Maltotetraose <=> D-Glucose + Amylotriose  (cytosol)
   Genes: 767455_._3_._peg_._164

156. D-glucose aldose-ketose-isomerase (rxn00223_c), EC 5.3.1.5
   D-Glucose <=> D-Fructose  (cytosol)
   Genes: 767455_._3_._peg_._623

157. ATP:D-fructose 6-phosphotransferase (rxn00547_c), EC 2.7.1.1, 2.7.1.4
   ATP + D-Fructose <=> ADP + H+ + D-fructose-6-phosphate  (cytosol)
   Genes: 767455_._3_._peg_._37

158. ITP:D-fructose-6-phosphate 1-phosphotransferase (rxn00557_c), EC 2.7.1.11
   ITP + D-fructose-6-phosphate <=> H+ + IDP + D-fructose-1,6-bisphosphate  (cytosol)
   Genes: 767455_._3_._peg_._2065 or 767455_._3_._peg_._2066

159. UTP:D-fructose-6-phosphate 1-phosphotransferase (rxn00556_c), EC 2.7.1.11
   UTP + D-fructose-6-phosphate <=> UDP + H+ + D-fructose-1,6-bisphosphate  (cytosol)
   Genes: 767455_._3_._peg_._2065 or 767455_._3_._peg_._2066

160. ADP:D-fructose-6-phosphate 1-phosphotransferase (rxn04043_c), EC 2.7.1.146
   ADP + D-fructose-6-phosphate <=> AMP + 2 H+ + D-fructose-1,6-bisphosphate  (cytosol)
   Genes: 767455_._3_._peg_._1612 or 767455_._3_._peg_._470

161. CTP:D-fructose-6-phosphate 1-phosphotransferase (rxn00554_c), EC 2.7.1.11
   CTP + D-fructose-6-phosphate <=> H+ + CDP + D-fructose-1,6-bisphosphate  (cytosol)
   Genes: 767455_._3_._peg_._2065 or 767455_._3_._peg_._2066

162. D-Mannitol-1-phosphate:NAD+ 5-oxidoreductase (rxn00546_c), EC 1.1.1.17
   NAD + D-mannitol-1-phosphate <=> NADH + H+ + D-fructose-6-phosphate  (cytosol)
   Genes: 767455_._3_._peg_._442 or 767455_._3_._peg_._442

163. D-mannose-6-phosphate aldose-ketose-isomerase (rxn00559_c), EC 5.3.1.8
   D-mannose-6-phosphate <=> D-fructose-6-phosphate  (cytosol)
   Genes: 767455_._3_._peg_._36

164. D-glucose-6-phosphate aldose-ketose-isomerase (rxn00558_c), EC 5.3.1.9
   D-glucose-6-phosphate <=> D-fructose-6-phosphate  (cytosol)
   Genes: 767455_._3_._peg_._623

165. beta-D-fructose-2,6-bisphosphate 2-phosphohydrolase (rxn00550_c), EC 3.1.3.46
   H2O + D-Fructose 2,6-bisphosphate <=> Phosphate + 2 H+ + D-fructose-6-phosphate  (cytosol)
   Genes: 767455_._3_._peg_._1317

166. Maltodextrin glucosidase (maltoheptaose) (rxn08936_c)
   H2O + Maltoheptaose <=> D-Glucose + Maltohexaose  (cytosol)
   Genes: 767455_._3_._peg_._164

167. Gal-beta1->3GalNAc-beta1->4Gal-beta1->4Glc-beta1->1'Cer galactohydrolase (rxn03462_c), EC 3.2.1.23
   H2O + GA1 <=> Galactose + GA2  (cytosol)
   Genes: 767455_._3_._peg_._1086

168. ATP:nucleoside-phosphate phosphotransferase (rxn05814_c), EC 2.7.4.4
   ATP + Nucleoside phosphate <=> ADP + NDP  (cytosol)
   Genes: 767455_._3_._peg_._1354

169. L-Serine hydro-lyase (adding homocysteine) (rxn00953_c), EC 4.2.1.22
   L-Serine + Homocysteine <=> H2O + Cystathionine  (cytosol)
   Genes: 767455_._3_._peg_._1279 or 767455_._3_._peg_._1279

170. CDP-diacylglycerol synthetase (n-C14:1) (rxn08308_c), EC 2.7.7.41
   CTP + 1,2-ditetradec-7-enoyl-sn-glycerol 3-phosphate <=> PPi + H+ + CDP-1,2-ditetradec-7-enoylglycerol  (cytosol)
   Genes: 767455_._3_._peg_._1293

171. O3-acetyl-L-serine:thiosulfate 2-amino-2-carboxyethyltransferase (reducing, L-cysteine-forming) (rxn05733_c), EC 2.5.1.47, 2.5.1.49
   H2S2O3 + O-Acetyl-L-serine + trdrd => Acetate + H+ + Sulfite + L-Cysteine + trdox  (cytosol)
   Genes: 767455_._3_._peg_._1398

172. rxn03185 (rxn03185_c), EC 2.4.99.8
   CMP-N-acetylneuraminate + GD1a <=> CMP + H+ + GT1b  (cytosol)
   Genes: 767455_._3_._peg_._1359

173. rxn02687 (rxn02687_c), EC 1.1.1.379, 1.2.1.-
   NAD + (R)-Mandelate <=> NADH + H+ + Benzoylformate  (cytosol)
   Genes: 767455_._3_._peg_._1301

174. ATP:sedoheptulose 1-phosphotransferase (rxn02703_c), EC 2.7.1.3
   ATP + Volemulose <=> ADP + Sedoheptulose 1-phosphate  (cytosol)
   Genes: 767455_._3_._peg_._1778

175. reduced-riboflavin:NAD+ oxidoreductase (rxn08521_c), EC 1.5.1.30, 1.5.1.41
   NADH + 2 H+ + Riboflavin <=> NAD + Reduced riboflavin  (cytosol)
   Genes: 767455_._3_._peg_._1362

176. NAD kinase (dTTP) (rxn10060_c), EC 2.7.1.23
   NAD + TTP <=> NADP + H+ + dTDP  (cytosol)
   Genes: 767455_._3_._peg_._527

177. methionyl aminopeptidase (rxn12638_c)
   H2O + gly-pro-L => Glycine + L-Proline  (cytosol)
   Genes: 767455_._3_._peg_._495 or 767455_._3_._peg_._1366

178. isotetradecanoyl-phosphatidate cytidylyltransferase (rxn10222_c), EC 2.7.7.41
   CTP + 1,2-diisotetradecanoyl-sn-glycerol 3-phosphate <=> PPi + H+ + CDP-1,2-diisotetradecanoylglycerol  (cytosol)
   Genes: 767455_._3_._peg_._1293

179. lactate oxidation (rxn08792_c), EC 1.1.2.3
   L-Lactate + Ubiquinone-8 => Pyruvate + Ubiquinol-8  (cytosol)
   Genes: 767455_._3_._peg_._65 or 767455_._3_._peg_._89

180. Biuret amidohydrolase (rxn03848_c), EC 3.5.1.84
   H2O + H+ + Biuret <=> CO2 + NH3 + Urea  (cytosol)
   Genes: 767455_._3_._peg_._698 or 767455_._3_._peg_._73

181. 14-methyl-trans-pentadec-2-enoyl-ACP:NAD+ oxidoreductase (A-specific) (rxn05450_c), EC 1.3.1.0
   NADH + H+ + 14-methyl-trans-pentadec-2-enoyl-ACP => NAD + 14-methyl-pentadecanoyl-ACP  (cytosol)
   Genes: 767455_._3_._peg_._833

182. Undecaprenyl-diphospho-N-acetylmuramoyl-(N-acetylglucosamine)- (rxn03406_c), EC 6.3.1.2
   ATP + NH3 + Undecaprenyl-diphospho-N-acetylmuramoyl-(N-acetylglucosamine)-L-alanyl-D-glutamyl-L-lysyl-D-alanyl-D-alanine => ADP + Phosphate + H+ + Undecaprenyl-diphospho-N-acetylmuramoyl-(N-acetylglucosamine)-L-alanyl-D-glutaminyl-L-lysyl-D-alanyl-D-alanine  (cytosol)
   Genes: 767455_._3_._peg_._1420

183. 10-methyl-trans-undec-2-enoyl-ACP:NAD+ oxidoreductase (A-specific) (rxn05448_c), EC 1.3.1.0
   NADH + H+ + 10-methyl-trans-undec-2-enoyl-ACP => NAD + 10-methyl-undecanoyl-ACP  (cytosol)
   Genes: 767455_._3_._peg_._833

184. 10-methyl-undecanoyl-ACP:malonyl-[acyl-carrier-protein] C-acyltransferase (decarboxylating) (rxn05425_c), EC 2.3.1.0
   Malonyl-acyl-carrierprotein- + 10-methyl-undecanoyl-ACP => CO2 + ACP + 12-methyl-3-oxo-tridecanoyl-ACP  (cytosol)
   Genes: 767455_._3_._peg_._823 and 767455_._3_._peg_._827

185. 6-methyl-trans-hept-2-enoyl-ACP:NAD+ oxidoreductase (A-specific) (rxn05446_c), EC 1.3.1.0
   NADH + H+ + 6-methyl-trans-hept-2-enoyl-ACP => NAD + 6-methyl-heptanoyl-ACP  (cytosol)
   Genes: 767455_._3_._peg_._833

186. 6-methyl-heptanoyl-ACP:malonyl-[acyl-carrier-protein] C-acyltransferase (decarboxylating) (rxn05417_c), EC 2.3.1.0
   Malonyl-acyl-carrierprotein- + 6-methyl-heptanoyl-ACP => CO2 + ACP + 8-methyl-3-oxo-nonanoyl-ACP  (cytosol)
   Genes: 767455_._3_._peg_._823 and 767455_._3_._peg_._827

187. guanylate kinase (GMP:dATP) (rxn09562_c)
   H+ + dATP + GMP <=> GDP + dADP  (cytosol)
   Genes: 767455_._3_._peg_._1354

188. rxn03282 (rxn03282_c), EC 1.1.1.1
   NAD + 5beta-Cholestane-3alpha,7alpha,26-triol <=> NADH + H+ + 3alpha,7alpha-Dihydroxy-5beta-cholestan-26-al  (cytosol)
   Genes: 767455_._3_._peg_._1103 or 767455_._3_._peg_._1618 or 767455_._3_._peg_._838 or 767455_._3_._peg_._972

189. Isomaltose 6-alpha-D-glucanohydrolase (rxn01259_c), EC 3.2.1.10
   H2O + Brachiose => 2 D-Glucose  (cytosol)
   Genes: 767455_._3_._peg_._164

190. RNA transcription (rxn13784_c)
   => RNA transcription  (cytosol)
   Genes: (767455_._3_._peg_._1141 or 767455_._3_._peg_._1142 or 767455_._3_._peg_._1143) and 767455_._3_._peg_._108 and 767455_._3_._peg_._109 and 767455_._3_._peg_._1288 and 767455_._3_._peg_._1328 and 767455_._3_._peg_._2080 and 767455_._3_._peg_._328 and 767455_._3_._peg_._329 and 767455_._3_._peg_._364

191. CDP-diacylglycerol synthetase (n-C12:0) (rxn08306_c), EC 2.7.7.41
   CTP + 1,2-didodecanoyl-sn-glycerol 3-phosphate <=> PPi + H+ + CDP-1,2-didodecanoylglycerol  (cytosol)
   Genes: 767455_._3_._peg_._1293

192. alpha-D-Hexose 1-phosphate 1,6-phosphomutase (rxn02379_c), EC 5.4.2.2
   alpha-D-Hexose 1-phosphate <=> alpha-D-Hexose 6-phosphate  (cytosol)
   Genes: 767455_._3_._peg_._167

193. aminopeptidase (rxn12643_c), EC 3.4.13.18
   H2O + Ala-Leu => L-Alanine + L-Leucine  (cytosol)
   Genes: 767455_._3_._peg_._495 or 767455_._3_._peg_._1366

194. isotetradecanoyl-lipoteichoic acid synthesis (n=24), linked, unsubstituted (rxn10294_c), EC 2.7.8.12
   24 CDPglycerol + Diglucosyl-1,2 diisotetradecanoylglycerol <=> 24 CMP + 24 H+ + Isotetradecanoyllipoteichoic acid (n=24), linked, unsubstituted  (cytosol)
   Genes: 767455_._3_._peg_._392

195. isotetradecanoyl-lipoteichoic acid synthesis (n=24), unlinked, D-alanine substituted (rxn10321_c)
   24 ATP + 24 D-Alanine + Isotetradecanoyllipoteichoic acid (n=24), linked, unsubstituted => 24 PPi + 24 AMP + 48 H+ + Isotetradecanoyllipoteichoic acid (n=24), linked, D-alanine substituted  (cytosol)
   Genes: 767455_._3_._peg_._1999

196. isotetradecanoyl-lipoteichoic acid synthesis (n=24), linked, glucose substituted (rxn10303_c), EC 2.4.1.52
   24 UDP-glucose + Isotetradecanoyllipoteichoic acid (n=24), linked, unsubstituted <=> 24 UDP + Isotetradecanoyllipoteichoic acid (n=24), linked, glucose substituted  (cytosol)
   Genes: 767455_._3_._peg_._395

197. Secondary_alcohol:NAD+ oxidoreductase (rxn05872_c), EC 1.1.1.1
   NAD + Secondary alcohol <=> NADH + H+ + Ketone  (cytosol)
   Genes: 767455_._3_._peg_._1103 or 767455_._3_._peg_._1618 or 767455_._3_._peg_._838 or 767455_._3_._peg_._972

198. Protein biosynthesis (rxn13782_c)
   => Protein biosynthesis  (cytosol)
   Genes: (767455_._3_._peg_._1084 or 767455_._3_._peg_._903) and (767455_._3_._peg_._1427 or 767455_._3_._peg_._1588) and 767455_._3_._peg_._11 and 767455_._3_._peg_._1145 and 767455_._3_._peg_._1146 and 767455_._3_._peg_._1152 and 767455_._3_._peg_._1298 and 767455_._3_._peg_._1318 and 767455_._3_._peg_._1322 and 767455_._3_._peg_._1340 and 767455_._3_._peg_._1351 and 767455_._3_._peg_._1367 and 767455_._3_._peg_._1368 and 767455_._3_._peg_._1433 and 767455_._3_._peg_._1434 and 767455_._3_._peg_._1447 and 767455_._3_._peg_._1448 and 767455_._3_._peg_._1451 and 767455_._3_._peg_._1509 and 767455_._3_._peg_._1533 and 767455_._3_._peg_._1577 and 767455_._3_._peg_._1583 and 767455_._3_._peg_._1595 and 767455_._3_._peg_._1602 and 767455_._3_._peg_._1748 and 767455_._3_._peg_._221 and 767455_._3_._peg_._281 and 767455_._3_._peg_._285 and 767455_._3_._peg_._299 and 767455_._3_._peg_._312 and 767455_._3_._peg_._318 and 767455_._3_._peg_._333 and 767455_._3_._peg_._334 and 767455_._3_._peg_._337 and 767455_._3_._peg_._338 and 767455_._3_._peg_._339 and 767455_._3_._peg_._340 and 767455_._3_._peg_._341 and 767455_._3_._peg_._342 and 767455_._3_._peg_._343 and 767455_._3_._peg_._344 and 767455_._3_._peg_._345 and 767455_._3_._peg_._346 and 767455_._3_._peg_._347 and 767455_._3_._peg_._348 and 767455_._3_._peg_._349 and 767455_._3_._peg_._350 and 767455_._3_._peg_._351 and 767455_._3_._peg_._352 and 767455_._3_._peg_._353 and 767455_._3_._peg_._354 and 767455_._3_._peg_._355 and 767455_._3_._peg_._356 and 767455_._3_._peg_._357 and 767455_._3_._peg_._361 and 767455_._3_._peg_._362 and 767455_._3_._peg_._363 and 767455_._3_._peg_._365 and 767455_._3_._peg_._370 and 767455_._3_._peg_._371 and 767455_._3_._peg_._408 and 767455_._3_._peg_._409 and 767455_._3_._peg_._410 and 767455_._3_._peg_._655 and 767455_._3_._peg_._661 and 767455_._3_._peg_._683 and 767455_._3_._peg_._7 and 767455_._3_._peg_._708 and 767455_._3_._peg_._709 and 767455_._3_._peg_._737 and 767455_._3_._peg_._749 and 767455_._3_._peg_._818 and 767455_._3_._peg_._819 and 767455_._3_._peg_._9

199. CDP-diacylglycerol synthetase (n-C16:1) (rxn08310_c), EC 2.7.7.41
   CTP + 1,2-dihexadec-9-enoyl-sn-glycerol 3-phosphate <=> PPi + H+ + CDP-1,2-dihexadec-9-enoylglycerol  (cytosol)
   Genes: 767455_._3_._peg_._1293

200. anteisopentadecanoyl-phosphatidate cytidylyltransferase (rxn10224_c), EC 2.7.7.41
   CTP + 1,2-dianteisopentadecanoyl-sn-glycerol 3-phosphate <=> PPi + H+ + CDP-1,2-dianteisopentadecanoylglycerol  (cytosol)
   Genes: 767455_._3_._peg_._1293

201. Maltodextrin glucosidase (dextrin) (rxn09989_c)
   5 H2O + Dextrin => 6 D-Glucose  (cytosol)
   Genes: 767455_._3_._peg_._164

202. UDPglucosamine 4-epimerase (rxn02737_c), EC 5.1.3.16
   UDP-glucosamine <=> UDP-galactosamine  (cytosol)
   Genes: 767455_._3_._peg_._1702

203. Arbutin 6-phosphate glucohydrolase (rxn08025_c), EC 3.2.1.86
   H2O + Arbutin-6P <=> D-glucose-6-phosphate + Quinol  (cytosol)
   Genes: 767455_._3_._peg_._1140 or 767455_._3_._peg_._258

204. 6-phospho-beta-glucosidase (rxn09992_c)
   H2O + Salicin-6P => D-glucose-6-phosphate + Saligenin  (cytosol)
   Genes: 767455_._3_._peg_._1140 or 767455_._3_._peg_._258

205. ATP:erythritol 4-phosphotransferase (rxn01754_c), EC 2.7.1.27
   ATP + Phycite <=> ADP + D-Erythritol 4-phosphate  (cytosol)
   Genes: 767455_._3_._peg_._1975

206. 3-Oxooctodecanoyl-ACP:malonyl-[acyl-carrier-protein] C-acyltransferase (decarboxylating) (rxn05460_c), EC 2.3.1.0
   hexadecanoyl-acp + Malonyl-acyl-carrierprotein- => CO2 + ACP + 3-Oxooctodecanoyl-ACP  (cytosol)
   Genes: 767455_._3_._peg_._823 and 767455_._3_._peg_._827

207. rxn04132 (rxn04132_c)
   H2O + 5-Hydroxyisourate => CO2 + H+ + (R)-Allantoin  (cytosol)

208. anteisopentadecanoyl-lipoteichoic acid synthesis (n=24), linked, unsubstituted (rxn10296_c), EC 2.7.8.12
   24 CDPglycerol + Diglucosyl-1,2 dianteisopentadecanoylglycerol <=> 24 CMP + 24 H+ + Anteisopentadecanoyllipoteichoic acid (n=24), linked, unsubstituted  (cytosol)
   Genes: 767455_._3_._peg_._392

209. anteisopentadecanoyl-lipoteichoic acid synthesis (n=24), linked, glucose substituted (rxn10305_c), EC 2.4.1.52
   24 UDP-glucose + Anteisopentadecanoyllipoteichoic acid (n=24), linked, unsubstituted <=> 24 UDP + Anteisopentadecanoyllipoteichoic acid (n=24), linked, glucose substituted  (cytosol)
   Genes: 767455_._3_._peg_._395

210. anteisopentadecanoyl-lipoteichoic acid synthesis (n=24), unlinked, D-alanine substituted (rxn10323_c)
   24 ATP + 24 D-Alanine + Anteisopentadecanoyllipoteichoic acid (n=24), linked, unsubstituted => 24 PPi + 24 AMP + 47 H+ + Anteisopentadecanoyllipoteichoic acid (n=24), linked, D-alanine substituted  (cytosol)
   Genes: 767455_._3_._peg_._1999

211. ATP:protein-L-histidine N(pi)-phosphotransferase (rxn06197_c), EC 2.7.13.1
   ATP + Protein histidine <=> ADP + H+ + Protein N-pros-phosphohistidine  (cytosol)
   Genes: 767455_._3_._peg_._617

212. L-Serine hydro-lyase (adding homocysteine) (rxn03380_c), EC 4.2.1.22
   L-Serine + Selenohomocysteine <=> H2O + Selenocystathionine  (cytosol)
   Genes: 767455_._3_._peg_._1279

213. CDP-diacylglycerol synthetase (n-C18:1) (rxn08312_c), EC 2.7.7.41
   CTP + 1,2-dioctadec-11-enoyl-sn-glycerol 3-phosphate <=> PPi + H+ + CDP-1,2-dioctadec-11-enoylglycerol  (cytosol)
   Genes: 767455_._3_._peg_._1293

214. rxn06750 (rxn06750_c), EC 2.4.99.8
   CMP-N-acetylneuraminate + GM2 <=> CMP + H+ + GD2  (cytosol)
   Genes: 767455_._3_._peg_._1359

215. CDP-diacylglycerol synthetase (n-C16:0) (rxn08309_c), EC 2.7.7.41
   CTP + 1,2-dihexadecanoyl-sn-glycerol 3-phosphate <=> PPi + H+ + CDP-1,2-dihexadecanoylglycerol  (cytosol)
   Genes: 767455_._3_._peg_._1293

216. 4-methyl-trans-pent-2-enoyl-ACP:NAD+ oxidoreductase (A-specific) (rxn05445_c), EC 1.3.1.0
   NADH + H+ + 4-methyl-trans-pent-2-enoyl-ACP => NAD + 4-methyl-pentanoyl-ACP  (cytosol)
   Genes: 767455_._3_._peg_._833

217. 4-methyl-pentanoyl-ACP:malonyl-[acyl-carrier-protein] C-acyltransferase (decarboxylating) (rxn05413_c), EC 2.3.1.0
   Malonyl-acyl-carrierprotein- + 4-methyl-pentanoyl-ACP => CO2 + ACP + 6-methyl-3-oxo-heptanoyl-ACP  (cytosol)
   Genes: 767455_._3_._peg_._823 and 767455_._3_._peg_._827

218. 12-methyl-trans-tridec-2-enoyl-ACP:NAD+ oxidoreductase (A-specific) (rxn05449_c), EC 1.3.1.0
   NADH + H+ + 12-methyl-trans-tridec-2-enoyl-ACP => NAD + 12-methyl-tridecanoyl-ACP  (cytosol)
   Genes: 767455_._3_._peg_._833

219. 12-methyl-tridecanoyl-ACP:malonyl-[acyl-carrier-protein] C-acyltransferase (decarboxylating) (rxn05429_c), EC 2.3.1.0
   Malonyl-acyl-carrierprotein- + 12-methyl-tridecanoyl-ACP => CO2 + ACP + 14-methyl-3-oxo-pentadecanoyl-ACP  (cytosol)
   Genes: 767455_._3_._peg_._823 and 767455_._3_._peg_._827

220. [Protein]-L-serine epimerase (rxn06870_c), EC 5.1.1.16
   Protein serine <=> [Protein]-D-serine  (cytosol)
   Genes: 767455_._3_._peg_._452

221. ADP:D-ribose-5-phosphate adenylyltransferase (rxn00773_c), EC 2.7.7.35
   ADP + ribose-5-phosphate <=> Phosphate + ADPribose  (cytosol)
   Genes: 767455_._3_._peg_._1804

222. isopentadecanoyl-lipoteichoic acid synthesis (n=24), linked, unsubstituted (rxn10295_c), EC 2.7.8.12
   24 CDPglycerol + Diglucosyl-1,2 diisopentadecanoylglycerol <=> 24 CMP + 24 H+ + Isopentadecanoyllipoteichoic acid (n=24), linked, unsubstituted  (cytosol)
   Genes: 767455_._3_._peg_._392

223. isopentadecanoyl-lipoteichoic acid synthesis (n=24), linked, glucose substituted (rxn10304_c), EC 2.4.1.52
   24 UDP-glucose + Isopentadecanoyllipoteichoic acid (n=24), linked, unsubstituted <=> 24 UDP + Isopentadecanoyllipoteichoic acid (n=24), linked, glucose substituted  (cytosol)
   Genes: 767455_._3_._peg_._395

224. isopentadecanoyl-lipoteichoic acid synthesis (n=24), unlinked, D-alanine substituted (rxn10322_c)
   24 ATP + 24 D-Alanine + Isopentadecanoyllipoteichoic acid (n=24), linked, unsubstituted => 24 PPi + 24 AMP + 48 H+ + Isopentadecanoyllipoteichoic acid (n=24), linked, D-alanine substituted  (cytosol)
   Genes: 767455_._3_._peg_._1999

225. CMP-N-acetylneuraminate:alpha-N-acetylneuraminyl-2,3-beta-D-galactoside alpha-2,8-N-acetylneuraminyltransferase (rxn06728_c), EC 2.4.99.8
   CMP-N-acetylneuraminate + alpha-N-Acetylneuraminyl-2,3-beta-D-galactosyl-R <=> CMP + H+ + alpha-N-Acetylneuraminyl-2,8-alpha-N-acetylneuraminyl-2,3-beta-D- galactosyl-R  (cytosol)
   Genes: 767455_._3_._peg_._1359

226. S-Methyl-3-phospho-1-thio-D-glycerate phosphohydrolase (rxn03002_c), EC 3.1.3.14
   H2O + S-Methyl-3-phospho-1-thio-D-glycerate <=> Phosphate + H+ + S-Methyl-1-thio-D-glycerate  (cytosol)
   Genes: 767455_._3_._peg_._981

227. Lysolecithin 2,3-acylmutase (rxn02391_c), EC 5.4.1.1
   3-Lysolecithin <=> 2-Lysolecithin  (cytosol)
   Genes: 767455_._3_._peg_._589

228. isopentadecanoyl-phosphatidate cytidylyltransferase (rxn10223_c), EC 2.7.7.41
   CTP + 1,2-diisopentadecanoyl-sn-glycerol 3-phosphate <=> PPi + H+ + CDP-1,2-diisopentadecanoylglycerol  (cytosol)
   Genes: 767455_._3_._peg_._1293

229. Dihydrolipoamide:NAD+ oxidoreductase (rxn01241_c), EC 1.8.1.4
   NAD + Dihydrolipoamide <=> NADH + H+ + Lipoamide  (cytosol)
   Genes: 767455_._3_._peg_._694

230. 6-phospho-beta-D-glucosyl-(1->4)-D-glucose 6-phosphoglucohydrolase (rxn00608_c), EC 3.2.1.86
   H2O + cellobiose 6-phoshate => D-Glucose + D-glucose-6-phosphate  (cytosol)
   Genes: (767455_._3_._peg_._1140 or 767455_._3_._peg_._258) or (767455_._3_._peg_._1140 or 767455_._3_._peg_._258)

231. 8-methyl-trans-non-2-enoyl-ACP:NAD+ oxidoreductase (A-specific) (rxn05447_c), EC 1.3.1.0
   NADH + H+ + 8-methyl-trans-non-2-enoyl-ACP => NAD + 8-methyl-nonanoyl-ACP  (cytosol)
   Genes: 767455_._3_._peg_._833

232. 8-methyl-nonanoyl-ACP:malonyl-[acyl-carrier-protein] C-acyltransferase (decarboxylating) (rxn05421_c), EC 2.3.1.0
   Malonyl-acyl-carrierprotein- + 8-methyl-nonanoyl-ACP => CO2 + ACP + 10-methyl-3-oxo-undecanoyl-ACP  (cytosol)
   Genes: 767455_._3_._peg_._823 and 767455_._3_._peg_._827

233. myristoyl-lipoteichoic acid synthesis (n=24), linked, unsubstituted (rxn10290_c), EC 2.7.8.12
   24 CDPglycerol + Diglucosyl-1,2 dimyristoylglycerol <=> 24 CMP + 24 H+ + Myristoyllipoteichoic acid (n=24), linked, unsubstituted  (cytosol)
   Genes: 767455_._3_._peg_._392

234. myristoyl-lipoteichoic acid synthesis (n=24), unlinked, D-alanine substituted (rxn10317_c)
   24 ATP + 24 D-Alanine + Myristoyllipoteichoic acid (n=24), linked, unsubstituted => 24 PPi + 24 AMP + 50 H+ + Myristoyllipoteichoic acid (n=24), linked, D-alanine substituted  (cytosol)
   Genes: 767455_._3_._peg_._1999

235. myristoyl-lipoteichoic acid synthesis (n=24), linked, glucose substituted (rxn10299_c), EC 2.4.1.52
   24 UDP-glucose + Myristoyllipoteichoic acid (n=24), linked, unsubstituted <=> 24 UDP + Myristoyllipoteichoic acid (n=24), linked, glucose substituted  (cytosol)
   Genes: 767455_._3_._peg_._395

236. Undecaprenyl-diphospho-N-acetylmuramoyl-(N-acetylglucosamine)- (rxn03409_c), EC 6.3.1.2
   ATP + NH3 + Undecaprenyl-diphospho-N-acetylmuramoyl--N-acetylglucosamine-L-ala-D-glu-meso-2-6-diaminopimeloyl-D-ala-D-ala => ADP + Phosphate + H+ + Undecaprenyl-diphospho-N-acetylmuramoyl-(N-acetylglucosamine)-L-alanyl-D-glutaminyl-meso-2,6-diaminopimeloyl-D-alanyl-D-alanine  (cytosol)
   Genes: 767455_._3_._peg_._1420

237. 1,4-alpha-glucan-branching enzyme (rxn05740_c)
   Phosphate + Glycogen <=> Glucose-1-phosphate + glycogen(n-1)  (cytosol)
   Genes: 767455_._3_._peg_._1687

238. CDP-glycerol:poly(glycerophosphate) glycerophosphotransferase (rxn10192_c), EC 2.7.8.12
   45 CDPglycerol + N-Acetyl-beta-D-mannosaminyl-1,4-N-acetyl-D- glucosaminyldiphosphoundecaprenol <=> 45 CMP + 45 H+ + Prenol-45n teichoic acid  (cytosol)
   Genes: 767455_._3_._peg_._392 and 767455_._3_._peg_._392

239. Poly(glycerol-phosphate) alpha-glucosyltransferase (rxn10193_c), EC 2.4.1.52
   45 UDP-glucose + Prenol-45n teichoic acid <=> 45 UDP + Prenol-45n teichoic acid-glucose substituted  (cytosol)
   Genes: 767455_._3_._peg_._395

240. D-alanine-poly(phosphoribitol) ligase (rxn10191_c), EC 6.1.1.13
   45 ATP + 45 D-Alanine + Prenol-45n teichoic acid => 45 PPi + 45 AMP + 90 H+ + Prenol-45n teichoic acid-alanine substituted  (cytosol)
   Genes: 767455_._3_._peg_._1999 and 767455_._3_._peg_._2001 and 767455_._3_._peg_._2002

241. adenylate kinase (Inorganic triphosphate) (rxn10052_c)
   AMP + Triphosphate <=> ADP + PPi  (cytosol)
   Genes: 767455_._3_._peg_._359

242. rxn04133 (rxn04133_c)
   H2O + 5-Hydroxyisourate => CO2 + H+ + Allantoin  (cytosol)

243. palmitoyl-lipoteichoic acid synthesis (n=24), linked, unsubstituted (rxn10289_c), EC 2.7.8.12
   24 CDPglycerol + Diglucosyl-1,2 dipalmitoylglycerol <=> 24 CMP + 24 H+ + Palmitoyllipoteichoic acid (n=24), linked, unsubstituted  (cytosol)
   Genes: 767455_._3_._peg_._392

244. palmitoyl-lipoteichoic acid synthesis (n=24), linked, glucose substituted (rxn10298_c), EC 2.4.1.52
   24 UDP-glucose + Palmitoyllipoteichoic acid (n=24), linked, unsubstituted <=> 24 UDP + Palmitoyllipoteichoic acid (n=24), linked, glucose substituted  (cytosol)
   Genes: 767455_._3_._peg_._395

245. palmitoyl-lipoteichoic acid synthesis (n=24), unlinked, D-alanine substituted (rxn10316_c)
   24 ATP + 24 D-Alanine + Palmitoyllipoteichoic acid (n=24), linked, unsubstituted => 24 PPi + 24 AMP + 48 H+ + Palmitoyllipoteichoic acid (n=24), linked, D-alanine substituted  (cytosol)
   Genes: 767455_._3_._peg_._1999

246. hydrogen peroxide reductase (thioredoxin) (rxn09296_c), EC 1.11.1.-
   H2O2 + trdrd => 2 H2O + trdox  (cytosol)
   Genes: Thioredoxin

247. trans-Octodec-2-enoyl-ACP:NAD+ oxidoreductase (A-specific) (rxn05464_c), EC 1.3.1.0
   NADH + H+ + trans-Octodec-2-enoyl-ACP => NAD + Octodecanoyl-ACP  (cytosol)
   Genes: 767455_._3_._peg_._833

248. rxn06759 (rxn06759_c), EC 2.4.99.8
   CMP-N-acetylneuraminate + GM1 <=> CMP + H+ + GD1b  (cytosol)
   Genes: 767455_._3_._peg_._1359

249. CDP-diacylglycerol synthetase (n-C14:0) (rxn08307_c), EC 2.7.7.41
   CTP + 1,2-ditetradecanoyl-sn-glycerol 3-phosphate <=> PPi + H+ + CDP-1,2-ditetradecanoylglycerol  (cytosol)
   Genes: 767455_._3_._peg_._1293

250. 2-dehydropantoate formaldehyde-lyase (3-methyl-2-oxobutanoate-forming) (rxn00905_c), EC 2.1.2.11, 4.1.2.12
   2-Dehydropantoate <=> Formaldehyde + 3-Methyl-2-oxobutanoate  (cytosol)
   Genes: 767455_._3_._peg_._1374

251. formaldehyde:NAD+ oxidoreductase (mycothiol-formylating) (rxn03618_c), EC 1.2.1.-, 1.2.1.66
   NAD + Formaldehyde + Mycothiol <=> NADH + H+ + S-Formylmycothiol  (cytosol)
   Genes: 767455_._3_._peg_._1301

252. 2-octaprenylphenol hydroxylase (rxn12225_c)
   O2 + 2 2-Octaprenylphenol => 2 2-Octaprenyl-6-hydroxyphenol  (cytosol)

253. TECA4S (rxn10197_c)
   H2O + 30 UDP-glucose + 30 UDP-N-acetyl-D-galactosamine => 30 UDP + 30 H+ + 30 UMP + tcam  (cytosol)

254. Lysophospholipase L2 (2-acylglycerophosphoethanolamine, n-C18:0) (rxn08843_c), EC 3.1.1.5
   H+ + Glycerophosphoethanolamine + ocdca => H2O + 2-Acyl-sn-glycero-3-phosphoethanolamine (n-C18:0)  (cytosol)

255. Phospholipase A1 (phosphatidylethanolamine, n-C18:0) (periplasm) (rxn09135_c), EC 3.1.1.32
   H+ + ocdca + 2-Acyl-sn-glycero-3-phosphoethanolamine (n-C18:0) => H2O + phosphatidylethanolamine dioctadecanoyl  (cytosol)

256. 2-octaprenyl-6-methoxyphenol hydroxylase (rxn12224_c)
   O2 + 2-Octaprenyl-6-methoxyphenol => H2O + 2-Octaprenyl-6-methoxy-1,4-benzoquinone  (cytosol)

257. trans-hexaprenyltranstransferase (rxn03891_c), EC 2.5.1.-, 2.5.1.30
   Isopentenyldiphosphate + all-trans-Hexaprenyl diphosphate => PPi + H+ + all-trans-Heptaprenyl diphosphate  (cytosol)

258. rxn12008 (rxn12008_c), EC 2.5.1.-
   Isopentenyldiphosphate + all-trans-Heptaprenyl diphosphate => PPi + H+ + Farnesylfarnesylgeraniol  (cytosol)

259. Lysophospholipase L1 (2-acylglycerophosphoglycerol, n-C18:0) (periplasm) (rxn08815_c), EC 3.1.1.5
   H+ + ocdca + Glycerophosphoglycerol => H2O + 1-Acyl-sn-glycero-3-phosphoglycerol octadecanoyl  (cytosol)

260. Phospholipase A2 (phosphatidylglycerol, n-C18:0) (periplasm) (rxn09163_c), EC 3.1.1.4
   H+ + ocdca + 1-Acyl-sn-glycero-3-phosphoglycerol octadecanoyl => H2O + Phosphatidylglycerol dioctadecanoyl  (cytosol)

261. stearoyl-cardiolipin synthase (rxn10336_c)
   2 Phosphatidylglycerol dioctadecanoyl => Glycerol + Stearoylcardiolipin (B. subtilis)  (cytosol)

262. biotin-carboxyl-carrier-protein:carbon-dioxide ligase (ADP-forming) (rxn06672_c), EC 6.3.4.14
   ATP + H2CO3 + Holo-[carboxylase] <=> ADP + Phosphate + H+ + Carboxybiotin-carboxyl-carrier protein  (cytosol)
   Genes: 767455_._3_._peg_._828 and 767455_._3_._peg_._830

263. Acetyl-CoA:carbon-dioxide ligase (ADP-forming) (rxn06673_c), EC 6.4.1.2
   Acetyl-CoA + Carboxybiotin-carboxyl-carrier protein => Malonyl-CoA + Holo-[carboxylase]  (cytosol)
   Genes: 767455_._3_._peg_._831 and 767455_._3_._peg_._832

264. S-Adenosyl-L-methionine:[myelin-basic-protein]-arginine Nw-methyltransferase (rxn06771_c), EC 2.1.1.126
   S-Adenosyl-L-methionine + [Myelin basic protein]-arginine <=> S-Adenosyl-homocysteine + H+ + [Myelin basic protein]-N(omega)-methylarginine  (cytosol)
   Genes: 767455_._3_._peg_._734

265. S-adenosylmethione:2-demthylmenaquinone methyltransferase (menaquinone 7) (rxn13661_c)
   S-Adenosyl-homocysteine + H+ + Menaquinone 7 => S-Adenosyl-L-methionine + 2dmmq7  (cytosol)

266. S-adenosylmethione:2-demethylmenaquinone methyltransferase (rxn10094_c)
   S-Adenosyl-L-methionine + 2-Demethylmenaquinone 8 => S-Adenosyl-homocysteine + H+ + Menaquinone 8  (cytosol)

267. L-Lactate dehydrogenase (menaquinone) (rxn08793_c), EC 1.1.2.3
   L-Lactate + Menaquinone 8 => Pyruvate + Menaquinol 8  (cytosol)
   Genes: 767455_._3_._peg_._65 or 767455_._3_._peg_._89

268. 1,4-dihydroxy-2-naphthoate octaprenyltransferase (rxn05267_c)
   NADH + CO2 + PPi + H+ + 2dmmq7 => NAD + 1-4-Dihydroxy-2-naphthoate + all-trans-Heptaprenyl diphosphate  (cytosol)